One subsystem of output_orthofinder_from_LF82 (PaulineGHG/aucomana), a genome-scale metabolic model of an organism or community that the file does not name: 8 reactions and 10 genes.

1. Fumarate hydratase class II
   (S)-malate <-> H2O + fumarate  (cytosol)
   Genes: (ECIAI1_4352) or (ECIAI1_1662) or (ECIAI1_1663)

2. Succinate dehydrogenase hydrophobic membrane anchor
   an electron-transfer quinone + succinate <-> an electron-transfer quinol + fumarate  (cytosol)
   Genes: ECIAI1_0696

3. Malate dehydrogenase
   (S)-malate + NAD+ <-> oxaloacetate + NADH + H+  (cytosol)
   Genes: ECIAI1_3378

4. Citrate synthase
   acetyl-CoA + H2O + oxaloacetate -> citrate + CoA + H+  (cytosol)
   Genes: ECIAI1_0694

5. aconitate hydratase 2
   citrate <-> cis-aconitate + H2O  (cytosol)
   Genes: (ECIAI1_1299) or (ECIAI1_0116)

6. cis-aconitate hydratase
   cis-aconitate + H2O <-> D-threo-isocitrate  (cytosol)
   Genes: (ECIAI1_1299) or (ECIAI1_0116)

7. Isocitrate dehydrogenase [NadP]
   D-threo-isocitrate + NADP+ <-> 2-oxoglutarate + CO2 + NADPH  (cytosol)
   Genes: ECIAI1_1174

8. Succinate-semialdehyde dehydrogenase [NadP+]
   succinate semialdehyde + H2O + NADP+ -> succinate + NADPH + 2 H+  (cytosol)
   Genes: ECIAI1_2757

Subsystem: TCA cycle IV (2-oxoglutarate decarboxylase)